Alternate Carbon Metabolism in Escherichia coli str. K-12 substr. MG1655
Subsystem of m9-EX_glc__D_e10.0-EX_met__L_e8.33Context_Model (extrevaro/e-merlin), a genome-scale metabolic model of Escherichia coli str. K-12 substr. MG1655. It holds 22 reactions and 28 genes.
The model file names no subsystems; reactions are grouped by the subsystem or pathway that their identifiers have in BiGG, VMH, KEGG or MetaCyc, so a group may be only a fragment of its pathway.

reaction | equation | compartment | EC | gene rule | PMID
A5PISO: Arabinose-5-phosphate isomerase | D-Ribulose 5-phosphate <=> D-Arabinose 5-phosphate | cytosol | 5.3.1.13 | gutQ or kdsD | -
ACM6PH: N-acetylmuramate 6-phosphate hydrolase | N-acetylmuramate 6-phosphate + H2O => N-Acetyl-D-glucosamine 6-phosphate + D-Lactate | cytosol | 4.2.1.126 | murQ | -
ACNML: N-Acetylneuraminate lyase | N-Acetylneuraminate => N-Acetyl-D-mannosamine + Pyruvate | cytosol | 4.1.3.3 | nanA | -
DDGLK: 2-dehydro-3-deoxygluconokinase | 2-Dehydro-3-deoxy-D-gluconate + ATP C10H12N5O13P3 => 2-Dehydro-3-deoxy-D-gluconate 6-phosphate + ADP C10H12N5O10P2 + H+ | cytosol | 2.7.1.178, 2.7.1.45 | kdgK | -
DHAPT: Dihydroxyacetone phosphotransferase | Dihydroxyacetone + Phosphoenolpyruvate => Dihydroxyacetone phosphate + Pyruvate | cytosol | 2.7.1.121 | dhaM and dhaL and dhaK and ptsH and ptsI | -
G3PD2: Glycerol-3-phosphate dehydrogenase (NADP) | Glycerol 3-phosphate + NADP+ <=> Dihydroxyacetone phosphate + H+ + NADPH | cytosol | 1.1.1.94 | gpsA | -
DOGULNR: 2,3 dioxo-L-gulonate reductase | 2,3-Dioxo-L-gulonate + H+ + NADH => 3-Dehydro-L-gulonate + NAD+ | cytosol | 1.1.1.130 | yiaK | -
FORCT: Formyl-CoA Transferase | Formyl-CoA(4-) + Oxalate <=> Formate + Oxalyl-CoA | cytosol | 2.8.3.16 | frc | -
G2PPpp: Glycerol 2-phosphate phosphatase (periplasmic) | Glycerol 2-phosphate + H2O => Glycerol + Phosphate | periplasm | 3.1.3.19 | aphA | -
GLCRD: Glucarate dehydratase | D-Glucarate => 5-Dehydro-4-deoxy-D-glucarate + H2O | cytosol | 4.2.1.40 | gudD or gudX | -
GLTPD: Galactitol-1-phosphate dehydrogenase | Galactitol 1-phosphate + NAD+ <=> H+ + NADH + D-Tagatose 6-phosphate | cytosol | 1.1.1.251, 1.1.1. | gatD | -
GLYK: Glycerol kinase | ATP C10H12N5O13P3 + Glycerol => ADP C10H12N5O10P2 + Glycerol 3-phosphate + H+ | cytosol | 2.7.1.30 | glpK | -
GNK: Gluconokinase | ATP C10H12N5O13P3 + D-Gluconate => 6-Phospho-D-gluconate + ADP C10H12N5O10P2 + H+ | cytosol | 2.7.1.12 | gntK or idnK | -
HPYRI: Hydroxypyruvate isomerase | Hydroxypyruvate <=> 2-Hydroxy-3-oxopropanoate | cytosol | 5.3.1.22 | hyi | -
LCADi: Lactaldehyde dehydrogenase | H2O + L-Lactaldehyde + NAD+ => 2 H+ + L-Lactate + NADH | cytosol | 1.2.1.22 | aldA | -
MLTP3: Maltodextrin phosphorylase (maltoheptaose) | Maltoheptaose + Phosphate <=> D-Glucose 1-phosphate + Maltohexaose | cytosol | 2.4.1.1 | malP | -
MLTP1: Maltodextrin phosphorylase (maltopentaose) | Maltopentaose + Phosphate <=> D-Glucose 1-phosphate + Maltotetraose | cytosol | 2.4.1.1 | malP | -
MLTP2: Maltodextrin phosphorylase (maltohexaose) | Maltohexaose + Phosphate <=> D-Glucose 1-phosphate + Maltopentaose | cytosol | 2.4.1.1 | malP | -
PGMT: Phosphoglucomutase | D-Glucose 1-phosphate <=> D-Glucose 6-phosphate | cytosol | 5.4.2.2, 5.4.2.5, 5.4.2.8 | pgm or yqaB | -
PPM: Phosphopentomutase | Alpha-D-Ribose 1-phosphate <=> Alpha-D-Ribose 5-phosphate | cytosol | 5.4.2, 5.4.2.2, 5.4.2.7 | yhfW or deoB | -
SBTPD: Sorbitol-6-phosphate dehydrogenase | NAD+ + D-Sorbitol 6-phosphate <=> D-Fructose 6-phosphate + H+ + NADH | cytosol | 1.1.1.140 | srlD | -
R5PPpp: Ribose 5-phosphate phosphatase | H2O + Alpha-D-Ribose 5-phosphate => Phosphate + D-Ribose | periplasm | - | aphA | -

Genes: gutQ, kdsD, murQ, nanA, kdgK, dhaM, dhaL, dhaK, ptsH, ptsI, yiaK, frc, aphA, gpsA, gudD, gudX, gatD, glpK, gntK, idnK, hyi, aldA, malP, pgm, yqaB, yhfW, deoB, srlD